Glycerolipid metabolism in Saccharomyces cerevisiae S288C
Subsystem of Model Exported from COBRA Toolbox (hongzhonglu/yeast_GEM_multi_omics_analysis), a genome-scale metabolic model of Saccharomyces cerevisiae S288C. It holds 101 reactions and 19 genes.

reaction | equation | compartment | EC | gene rule | PMID
glycerol-3-phosphatase | glycerol 3-phosphate + H2O -> glycerol + phosphate | cytoplasm | - | GPP2 [YER062C] or GPP1 [YIL053W] | -
glycerol-3-phosphate acyltransferase (16:0), ER membrane | 2 H+ + palmitoyl-CoA + glycerol 3-phosphate -> CoA + 1-acyl-sn-glycerol 3-phosphate (16:0) | cytoplasm | - | SCT1 [YBL011W] or GPT2 [YKR067W] | -
1-acyl-sn-glycerol-3-phosphate acyltransferase (1-16:0, 2-16:1), ER membrane | palmitoleoyl-CoA(4-) + 1-acyl-sn-glycerol 3-phosphate (16:0) -> CoA + phosphatidate (1-16:0, 2-16:1) | cytoplasm | - | ALE1 [YOR175C] | -
PA phosphatase (1-16:0, 2-16:1), ER membrane | H2O + phosphatidate (1-16:0, 2-16:1) -> 2 H+ + phosphate + diglyceride (1-16:0, 2-16:1) | cytoplasm | - | PAH1 [YMR165C] | -
PC (1-16:1, 2-16:1) diacylglycerol (1-16:0, 2-16:1) acyltransferase, ER membrane | diglyceride (1-16:0, 2-16:1) + phosphatidylcholine (1-16:1, 2-16:1) <-> triglyceride (1-16:0, 2-16:1, 3-16:1) + 1-acylglycerophosphocholine (16:1) | cytoplasm | - | LRO1 [YNR008W] | -
1-acyl-sn-glycerol-3-phosphate acyltransferase (1-16:0, 2-18:1), ER membrane | oleoyl-CoA + 1-acyl-sn-glycerol 3-phosphate (16:0) -> CoA + phosphatidate (1-16:0, 2-18:1) | cytoplasm | - | SLC1 [YDL052C] or ALE1 [YOR175C] | -
PA phosphatase (1-16:0, 2-18:1), ER membrane | H2O + phosphatidate (1-16:0, 2-18:1) -> 2 H+ + phosphate + diglyceride (1-16:0, 2-18:1) | cytoplasm | - | PAH1 [YMR165C] | -
glycerol-3-phosphate acyltransferase (16:1), ER membrane | 2 H+ + palmitoleoyl-CoA(4-) + glycerol 3-phosphate -> CoA + 1-acyl-sn-glycerol 3-phosphate (16:1) | cytoplasm | - | SCT1 [YBL011W] or GPT2 [YKR067W] | -
1-acyl-sn-glycerol-3-phosphate acyltransferase (1-16:1, 2-16:1), ER membrane | palmitoleoyl-CoA(4-) + 1-acyl-sn-glycerol 3-phosphate (16:1) -> CoA + phosphatidate (1-16:1, 2-16:1) | cytoplasm | - | ALE1 [YOR175C] | -
PA phosphatase (1-16:1, 2-16:1), ER membrane | H2O + phosphatidate (1-16:1, 2-16:1) -> 2 H+ + phosphate + diglyceride (1-16:1, 2-16:1) | cytoplasm | - | PAH1 [YMR165C] | -
diacylglycerol acyltransferase (1-16:1, 2-16:1, 3-16:1), ER membrane | palmitoleoyl-CoA(4-) + diglyceride (1-16:1, 2-16:1) -> CoA + triglyceride (1-16:1, 2-16:1, 3-16:1) | cytoplasm | - | ARE1 [YCR048W] or ARE2 [YNR019W] or DGA1 [YOR245C] | -
diacylglycerol acyltransferase (1-16:1, 2-16:1, 3-18:0), ER membrane | stearoyl-CoA + diglyceride (1-16:1, 2-16:1) -> CoA + triglyceride (1-16:1, 2-16:1, 3-18:0) | cytoplasm | - | ARE1 [YCR048W] or ARE2 [YNR019W] or DGA1 [YOR245C] | -
1-acyl-sn-glycerol-3-phosphate acyltransferase (1-16:1, 2-18:1), ER membrane | oleoyl-CoA + 1-acyl-sn-glycerol 3-phosphate (16:1) -> CoA + phosphatidate (1-16:1, 2-18:1) | cytoplasm | - | SLC1 [YDL052C] or ALE1 [YOR175C] | -
PA phosphatase (1-16:1, 2-18:1), ER membrane | H2O + phosphatidate (1-16:1, 2-18:1) -> 2 H+ + phosphate + diglyceride (1-16:1, 2-18:1) | cytoplasm | - | PAH1 [YMR165C] | -
glycerol-3-phosphate acyltransferase (18:0), ER membrane | 2 H+ + stearoyl-CoA + glycerol 3-phosphate -> CoA + 1-acyl-sn-glycerol 3-phosphate (18:0) | cytoplasm | - | GPT2 [YKR067W] | -
1-acyl-sn-glycerol-3-phosphate acyltransferase (1-18:0, 2-16:1), ER membrane | palmitoleoyl-CoA(4-) + 1-acyl-sn-glycerol 3-phosphate (18:0) -> CoA + phosphatidate (1-18:0, 2-16:1) | cytoplasm | - | ALE1 [YOR175C] | -
PA phosphatase (1-18:0, 2-16:1), ER membrane | H2O + phosphatidate (1-18:0, 2-16:1) -> 2 H+ + phosphate + diglyceride (1-18:0, 2-16:1) | cytoplasm | - | PAH1 [YMR165C] | -
PE (1-16:1, 2-16:1) diacylglycerol (1-18:0, 2-16:1) acyltransferase, ER membrane | diglyceride (1-18:0, 2-16:1) + phosphatidylethanolamine (1-16:1, 2-16:1) <-> triglyceride (1-18:0, 2-16:1, 3-16:1) + 1-acylglycerophosphoethanolamine (16:1) | cytoplasm | - | LRO1 [YNR008W] | -
1-acyl-sn-glycerol-3-phosphate acyltransferase (1-18:0, 2-18:1), ER membrane | oleoyl-CoA + 1-acyl-sn-glycerol 3-phosphate (18:0) -> CoA + phosphatidate (1-18:0, 2-18:1) | cytoplasm | - | SLC1 [YDL052C] or ALE1 [YOR175C] | -
PA phosphatase (1-18:0, 2-18:1), ER membrane | H2O + phosphatidate (1-18:0, 2-18:1) -> 2 H+ + phosphate + diglyceride (1-18:0, 2-18:1) | cytoplasm | - | PAH1 [YMR165C] | -
glycerol-3-phosphate acyltransferase (18:1), ER membrane | 2 H+ + oleoyl-CoA + glycerol 3-phosphate -> CoA + 1-acyl-sn-glycerol 3-phosphate (18:1) | cytoplasm | - | GPT2 [YKR067W] | -
1-acyl-sn-glycerol-3-phosphate acyltransferase (1-18:1, 2-18:1), ER membrane | oleoyl-CoA + 1-acyl-sn-glycerol 3-phosphate (18:1) -> CoA + phosphatidate (1-18:1, 2-18:1) | cytoplasm | - | SLC1 [YDL052C] or ALE1 [YOR175C] | -
PA phosphatase (1-18:1, 2-18:1), ER membrane | H2O + phosphatidate (1-18:1, 2-18:1) -> 2 H+ + phosphate + diglyceride (1-18:1, 2-18:1) | cytoplasm | - | PAH1 [YMR165C] | -
dihydroxyacetone phosphate acyltransferase (16:0), ER membrane | 2 H+ + palmitoyl-CoA + dihydroxyacetone phosphate -> CoA + acylglycerone phosphate (16:0) | cytoplasm | - | SCT1 [YBL011W] or GPT2 [YKR067W] | -
dihydroxyacetone phosphate acyltransferase (16:1), ER membrane | 2 H+ + palmitoleoyl-CoA(4-) + dihydroxyacetone phosphate -> CoA + acylglycerone phosphate (16:1) | cytoplasm | - | SCT1 [YBL011W] or GPT2 [YKR067W] | -
1-acyl-sn-glycerol-3-phosphate acyltransferase (1-16:0, 2-18:1), lipid particle | oleoyl-CoA + 1-acyl-sn-glycerol 3-phosphate (16:0) -> CoA + phosphatidate (1-16:0, 2-18:1) | cytoplasm | - | SLC1 [YDL052C] or TGL4 [YKR089C] or TGL5 [YOR081C] | -
1-acyl-sn-glycerol-3-phosphate acyltransferase (1-16:1, 2-18:1), lipid particle | oleoyl-CoA + 1-acyl-sn-glycerol 3-phosphate (16:1) -> CoA + phosphatidate (1-16:1, 2-18:1) | cytoplasm | - | SLC1 [YDL052C] or TGL4 [YKR089C] or TGL5 [YOR081C] | -
1-acyl-sn-glycerol-3-phosphate acyltransferase (1-18:0, 2-18:1), lipid particle | oleoyl-CoA + 1-acyl-sn-glycerol 3-phosphate (18:0) -> CoA + phosphatidate (1-18:0, 2-18:1) | cytoplasm | - | SLC1 [YDL052C] or TGL4 [YKR089C] or TGL5 [YOR081C] | -
1-acyl-sn-glycerol-3-phosphate acyltransferase (1-18:1, 2-18:1), lipid particle | oleoyl-CoA + 1-acyl-sn-glycerol 3-phosphate (18:1) -> CoA + phosphatidate (1-18:1, 2-18:1) | cytoplasm | - | SLC1 [YDL052C] or TGL4 [YKR089C] or TGL5 [YOR081C] | -
PA phosphatase (1-18:1, 2-16:1), ER membrane | H2O + phosphatidate (1-18:1, 2-16:1) -> 2 H+ + phosphate + diglyceride (1-18:1, 2-16:1) | cytoplasm | - | PAH1 [YMR165C] | -
lysoPA phosphatase (16:0), vacuolar membrane | H2O + 1-acyl-sn-glycerol 3-phosphate (16:0) -> phosphate + 2 H+ + 1-monoglyceride (16:0) | cytoplasm | - | DPP1 [YDR284C] | -
lysoPA phosphatase (16:1), vacuolar membrane | H2O + 1-acyl-sn-glycerol 3-phosphate (16:1) -> phosphate + 2 H+ + 1-monoglyceride (16:1) | cytoplasm | - | DPP1 [YDR284C] | -
lysoPA phosphatase (18:0), vacuolar membrane | H2O + 1-acyl-sn-glycerol 3-phosphate (18:0) -> phosphate + 2 H+ + 1-monoglyceride (18:0) | cytoplasm | - | DPP1 [YDR284C] | -
lysoPA phosphatase (18:1), vacuolar membrane | H2O + 1-acyl-sn-glycerol 3-phosphate (18:1) -> phosphate + 2 H+ + 1-monoglyceride (18:1) | cytoplasm | - | DPP1 [YDR284C] | -
TAG lipase (1-16:0, 2-16:1, 3-16:0), lipid particle | triglyceride (1-16:0, 2-16:1, 3-16:0) + H2O -> H+ + palmitate + diglyceride (1-16:0, 2-16:1) | cytoplasm | - | LDH1 [YBR204C] or TGL4 [YKR089C] or TGL3 [YMR313C] or TGL5 [YOR081C] or ATG15 [YCR068W] | -
TAG lipase (1-16:0, 2-16:1, 3-16:1), lipid particle | triglyceride (1-16:0, 2-16:1, 3-16:1) + H2O -> H+ + palmitoleate + diglyceride (1-16:0, 2-16:1) | cytoplasm | - | LDH1 [YBR204C] or TGL4 [YKR089C] or TGL3 [YMR313C] or TGL5 [YOR081C] | -
TAG lipase (1-16:0, 2-16:1, 3-18:0), lipid particle | triglyceride (1-16:0, 2-16:1, 3-18:0) + H2O -> H+ + stearate + diglyceride (1-16:0, 2-16:1) | cytoplasm | - | LDH1 [YBR204C] or TGL4 [YKR089C] or TGL3 [YMR313C] or TGL5 [YOR081C] | -
TAG lipase (1-16:0, 2-16:1, 3-18:1), lipid particle | triglyceride (1-16:0, 2-16:1, 3-18:1) + H2O -> H+ + oleate + diglyceride (1-16:0, 2-16:1) | cytoplasm | - | LDH1 [YBR204C] or TGL4 [YKR089C] or TGL3 [YMR313C] or TGL5 [YOR081C] | -
TAG lipase (1-16:1, 2-16:1, 3-16:0), lipid particle | triglyceride (1-16:1, 2-16:1, 3-16:0) + H2O -> H+ + palmitate + diglyceride (1-16:1, 2-16:1) | cytoplasm | - | LDH1 [YBR204C] or TGL4 [YKR089C] or TGL3 [YMR313C] or TGL5 [YOR081C] | -
TAG lipase (1-16:1, 2-16:1, 3-16:1), lipid particle | triglyceride (1-16:1, 2-16:1, 3-16:1) + H2O -> H+ + palmitoleate + diglyceride (1-16:1, 2-16:1) | cytoplasm | - | LDH1 [YBR204C] or TGL4 [YKR089C] or TGL3 [YMR313C] or TGL5 [YOR081C] | -
TAG lipase (1-16:1, 2-16:1, 3-18:0), lipid particle | triglyceride (1-16:1, 2-16:1, 3-18:0) + H2O -> H+ + stearate + diglyceride (1-16:1, 2-16:1) | cytoplasm | - | LDH1 [YBR204C] or TGL4 [YKR089C] or TGL3 [YMR313C] or TGL5 [YOR081C] | -
TAG lipase (1-16:1, 2-16:1, 3-18:1), lipid particle | triglyceride (1-16:1, 2-16:1, 3-18:1) + H2O -> H+ + oleate + diglyceride (1-16:1, 2-16:1) | cytoplasm | - | LDH1 [YBR204C] or TGL4 [YKR089C] or TGL3 [YMR313C] or TGL5 [YOR081C] | -
TAG lipase (1-18:0, 2-16:1, 3-16:0), lipid particle | triglyceride (1-18:0, 2-16:1, 3-16:0) + H2O -> H+ + palmitate + diglyceride (1-18:0, 2-16:1) | cytoplasm | - | LDH1 [YBR204C] or TGL4 [YKR089C] or TGL3 [YMR313C] or TGL5 [YOR081C] | -
TAG lipase (1-18:0, 2-16:1, 3-16:1), lipid particle | triglyceride (1-18:0, 2-16:1, 3-16:1) + H2O -> H+ + palmitoleate + diglyceride (1-18:0, 2-16:1) | cytoplasm | - | LDH1 [YBR204C] or TGL4 [YKR089C] or TGL3 [YMR313C] or TGL5 [YOR081C] | -
TAG lipase (1-18:0, 2-16:1, 3-18:0), lipid particle | triglyceride (1-18:0, 2-16:1, 3-18:0) + H2O -> H+ + stearate + diglyceride (1-18:0, 2-16:1) | cytoplasm | - | LDH1 [YBR204C] or TGL4 [YKR089C] or TGL3 [YMR313C] or TGL5 [YOR081C] | -
TAG lipase (1-18:0, 2-16:1, 3-18:1), lipid particle | triglyceride (1-18:0, 2-16:1, 3-18:1) + H2O -> H+ + oleate + diglyceride (1-18:0, 2-16:1) | cytoplasm | - | LDH1 [YBR204C] or TGL4 [YKR089C] or TGL3 [YMR313C] or TGL5 [YOR081C] | -
TAG lipase (1-18:1, 2-16:1, 3-16:0), lipid particle | triglyceride (1-18:1, 2-16:1, 3-16:0) + H2O -> H+ + palmitate + diglyceride (1-18:1, 2-16:1) | cytoplasm | - | LDH1 [YBR204C] or TGL4 [YKR089C] or TGL3 [YMR313C] or TGL5 [YOR081C] | -
TAG lipase (1-18:1, 2-16:1, 3-16:1), lipid particle | triglyceride (1-18:1, 2-16:1, 3-16:1) + H2O -> H+ + palmitoleate + diglyceride (1-18:1, 2-16:1) | cytoplasm | - | LDH1 [YBR204C] or TGL4 [YKR089C] or TGL3 [YMR313C] or TGL5 [YOR081C] | -
TAG lipase (1-18:1, 2-16:1, 3-18:0), lipid particle | triglyceride (1-18:1, 2-16:1, 3-18:0) + H2O -> H+ + stearate + diglyceride (1-18:1, 2-16:1) | cytoplasm | - | LDH1 [YBR204C] or TGL4 [YKR089C] or TGL3 [YMR313C] or TGL5 [YOR081C] | -
TAG lipase (1-18:1, 2-16:1, 3-18:1), lipid particle | triglyceride (1-18:1, 2-16:1, 3-18:1) + H2O -> H+ + oleate + diglyceride (1-18:1, 2-16:1) | cytoplasm | - | LDH1 [YBR204C] or TGL4 [YKR089C] or TGL3 [YMR313C] or TGL5 [YOR081C] | -
TAG lipase (1-16:0, 2-18:1, 3-16:0), lipid particle | triglyceride (1-16:0, 2-18:1, 3-16:0) + H2O -> H+ + palmitate + diglyceride (1-16:0, 2-18:1) | cytoplasm | - | LDH1 [YBR204C] or TGL4 [YKR089C] or TGL3 [YMR313C] or TGL5 [YOR081C] | -
TAG lipase (1-16:0, 2-18:1, 3-16:1), lipid particle | triglyceride (1-16:0, 2-18:1, 3-16:1) + H2O -> H+ + palmitoleate + diglyceride (1-16:0, 2-18:1) | cytoplasm | - | LDH1 [YBR204C] or TGL4 [YKR089C] or TGL3 [YMR313C] or TGL5 [YOR081C] | -
TAG lipase (1-16:0, 2-18:1, 3-18:0), lipid particle | triglyceride (1-16:0, 2-18:1, 3-18:0) + H2O -> H+ + stearate + diglyceride (1-16:0, 2-18:1) | cytoplasm | - | LDH1 [YBR204C] or TGL4 [YKR089C] or TGL3 [YMR313C] or TGL5 [YOR081C] | -
TAG lipase (1-16:0, 2-18:1, 3-18:1), lipid particle | triglyceride (1-16:0, 2-18:1, 3-18:1) + H2O -> H+ + oleate + diglyceride (1-16:0, 2-18:1) | cytoplasm | - | LDH1 [YBR204C] or TGL4 [YKR089C] or TGL3 [YMR313C] or TGL5 [YOR081C] | -
TAG lipase (1-16:1, 2-18:1, 3-16:0), lipid particle | triglyceride (1-16:1, 2-18:1, 3-16:0) + H2O -> H+ + palmitate + diglyceride (1-16:1, 2-18:1) | cytoplasm | - | LDH1 [YBR204C] or TGL4 [YKR089C] or TGL3 [YMR313C] or TGL5 [YOR081C] | -
TAG lipase (1-16:1, 2-18:1, 3-16:1), lipid particle | triglyceride (1-16:1, 2-18:1, 3-16:1) + H2O -> H+ + palmitoleate + diglyceride (1-16:1, 2-18:1) | cytoplasm | - | LDH1 [YBR204C] or TGL4 [YKR089C] or TGL3 [YMR313C] or TGL5 [YOR081C] | -
TAG lipase (1-16:1, 2-18:1, 3-18:0), lipid particle | triglyceride (1-16:1, 2-18:1, 3-18:0) + H2O -> H+ + stearate + diglyceride (1-16:1, 2-18:1) | cytoplasm | - | LDH1 [YBR204C] or TGL4 [YKR089C] or TGL3 [YMR313C] or TGL5 [YOR081C] | -
TAG lipase (1-16:1, 2-18:1, 3-18:1), lipid particle | triglyceride (1-16:1, 2-18:1, 3-18:1) + H2O -> H+ + oleate + diglyceride (1-16:1, 2-18:1) | cytoplasm | - | LDH1 [YBR204C] or TGL4 [YKR089C] or TGL3 [YMR313C] or TGL5 [YOR081C] | -
TAG lipase (1-18:0, 2-18:1, 3-16:0), lipid particle | triglyceride (1-18:0, 2-18:1, 3-16:0) + H2O -> H+ + palmitate + diglyceride (1-18:0, 2-18:1) | cytoplasm | - | LDH1 [YBR204C] or TGL4 [YKR089C] or TGL3 [YMR313C] or TGL5 [YOR081C] | -
TAG lipase (1-18:0, 2-18:1, 3-16:1), lipid particle | triglyceride (1-18:0, 2-18:1, 3-16:1) + H2O -> H+ + palmitoleate + diglyceride (1-18:0, 2-18:1) | cytoplasm | - | LDH1 [YBR204C] or TGL4 [YKR089C] or TGL3 [YMR313C] or TGL5 [YOR081C] | -
TAG lipase (1-18:0, 2-18:1, 3-18:0), lipid particle | triglyceride (1-18:0, 2-18:1, 3-18:0) + H2O -> H+ + stearate + diglyceride (1-18:0, 2-18:1) | cytoplasm | - | LDH1 [YBR204C] or TGL4 [YKR089C] or TGL3 [YMR313C] or TGL5 [YOR081C] | -
TAG lipase (1-18:0, 2-18:1, 3-18:1), lipid particle | triglyceride (1-18:0, 2-18:1, 3-18:1) + H2O -> H+ + oleate + diglyceride (1-18:0, 2-18:1) | cytoplasm | - | LDH1 [YBR204C] or TGL4 [YKR089C] or TGL3 [YMR313C] or TGL5 [YOR081C] | -
TAG lipase (1-18:1, 2-18:1, 3-16:0), lipid particle | triglyceride (1-18:1, 2-18:1, 3-16:0) + H2O -> H+ + palmitate + diglyceride (1-18:1, 2-18:1) | cytoplasm | - | LDH1 [YBR204C] or TGL4 [YKR089C] or TGL3 [YMR313C] or TGL5 [YOR081C] | -
TAG lipase (1-18:1, 2-18:1, 3-16:1), lipid particle | triglyceride (1-18:1, 2-18:1, 3-16:1) + H2O -> H+ + palmitoleate + diglyceride (1-18:1, 2-18:1) | cytoplasm | - | LDH1 [YBR204C] or TGL4 [YKR089C] or TGL3 [YMR313C] or TGL5 [YOR081C] | -
TAG lipase (1-18:1, 2-18:1, 3-18:0), lipid particle | triglyceride (1-18:1, 2-18:1, 3-18:0) + H2O -> H+ + stearate + diglyceride (1-18:1, 2-18:1) | cytoplasm | - | LDH1 [YBR204C] or TGL4 [YKR089C] or TGL3 [YMR313C] or TGL5 [YOR081C] | -
TAG lipase (1-18:1, 2-18:1, 3-18:1), lipid particle | triglyceride (1-18:1, 2-18:1, 3-18:1) + H2O -> H+ + oleate + diglyceride (1-18:1, 2-18:1) | cytoplasm | - | LDH1 [YBR204C] or TGL4 [YKR089C] or TGL3 [YMR313C] or TGL5 [YOR081C] | -
PA kinase (1-16:0, 2-16:1), Golgi membrane | phosphatidate (1-16:0, 2-16:1) + H+ + ATP <-> ADP + 1,2-diacylglycerol 3-diphosphate (1-16:0, 2-16:1) | cytoplasm | - | - | -
PA kinase (1-16:1, 2-16:1), Golgi membrane | phosphatidate (1-16:1, 2-16:1) + H+ + ATP <-> ADP + 1,2-diacylglycerol 3-diphosphate (1-16:1, 2-16:1) | cytoplasm | - | - | -
PA kinase (1-18:0, 2-16:1), Golgi membrane | phosphatidate (1-18:0, 2-16:1) + H+ + ATP <-> ADP + 1,2-diacylglycerol 3-diphosphate (1-18:0, 2-16:1) | cytoplasm | - | - | -
PA kinase (1-18:1, 2-16:1), Golgi membrane | phosphatidate (1-18:1, 2-16:1) + H+ + ATP <-> ADP + 1,2-diacylglycerol 3-diphosphate (1-18:1, 2-16:1) | cytoplasm | - | - | -
PA kinase (1-16:0, 2-18:1), Golgi membrane | phosphatidate (1-16:0, 2-18:1) + H+ + ATP <-> ADP + 1,2-diacylglycerol 3-diphosphate (1-16:0, 2-18:1) | cytoplasm | - | - | -
PA kinase (1-16:1, 2-18:1), Golgi membrane | phosphatidate (1-16:1, 2-18:1) + H+ + ATP <-> ADP + 1,2-diacylglycerol 3-diphosphate (1-16:1, 2-18:1) | cytoplasm | - | - | -
PA kinase (1-18:0, 2-18:1), Golgi membrane | phosphatidate (1-18:0, 2-18:1) + H+ + ATP <-> ADP + 1,2-diacylglycerol 3-diphosphate (1-18:0, 2-18:1) | cytoplasm | - | - | -
PA kinase (1-18:1, 2-18:1), Golgi membrane | phosphatidate (1-18:1, 2-18:1) + H+ + ATP <-> ADP + 1,2-diacylglycerol 3-diphosphate (1-18:1, 2-18:1) | cytoplasm | - | - | -
acyl-CoA:sn-glycerol-3-phosphate 1-O-acyltransferase | Acyl-CoA + 1-acyl-sn-glycerol 3-phosphate <-> CoA + 1,2-diacyl-sn-glycerol 3-phosphate | cytoplasm | - | ICT1 [YLR099C] or LOA1 [YPR139C] | -
Glycerol-2-phosphate phosphohydrolase | H2O + glycerol 2-phosphate(2-) -> glycerol + phosphate | cytoplasm | - | - | -
glycerol-1-phosphate phosphohydrolase | H2O + glycerol 1-phosphate -> glycerol + phosphate | cytoplasm | - | GPP1 [YIL053W] or GPP2 [YER062C] | -
PA phosphatase (1-16:0, 2-16:1), vacuolar membrane | phosphatidate (1-16:0, 2-16:1) + H2O -> phosphate + diglyceride (1-16:0, 2-16:1) + 2 H+ | cytoplasm | - | DPP1 [YDR284C] | -
PA phosphatase (1-16:0, 2-18:1), vacuolar membrane | H2O + phosphatidate (1-16:0, 2-18:1) -> phosphate + diglyceride (1-16:0, 2-18:1) + 2 H+ | cytoplasm | - | DPP1 [YDR284C] | -
PA phosphatase (1-16:1, 2-16:1), vacuolar membrane | H2O + phosphatidate (1-16:1, 2-16:1) -> phosphate + diglyceride (1-16:1, 2-16:1) + 2 H+ | cytoplasm | - | DPP1 [YDR284C] | -
PA phosphatase (1-16:1, 2-18:1), vacuolar membrane | H2O + phosphatidate (1-16:1, 2-18:1) -> phosphate + diglyceride (1-16:1, 2-18:1) + 2 H+ | cytoplasm | - | DPP1 [YDR284C] | -
PA phosphatase (1-18:0, 2-16:1), vacuolar membrane | H2O + phosphatidate (1-18:0, 2-16:1) -> phosphate + diglyceride (1-18:0, 2-16:1) + 2 H+ | cytoplasm | - | DPP1 [YDR284C] | -
PA phosphatase (1-18:0, 2-18:1), vacuolar membrane | H2O + phosphatidate (1-18:0, 2-18:1) -> phosphate + diglyceride (1-18:0, 2-18:1) + 2 H+ | cytoplasm | - | DPP1 [YDR284C] | -
PA phosphatase (1-18:1, 2-16:1), vacuolar membrane | H2O + phosphatidate (1-18:1, 2-16:1) -> phosphate + diglyceride (1-18:1, 2-16:1) + 2 H+ | cytoplasm | - | DPP1 [YDR284C] | -
PA phosphatase (1-18:1, 2-18:1), vacuolar membrane | H2O + phosphatidate (1-18:1, 2-18:1) -> phosphate + diglyceride (1-18:1, 2-18:1) + 2 H+ | cytoplasm | - | DPP1 [YDR284C] | -
DGPP phosphatase (1-16:0, 2-16:1), vacuolar membrane | H2O + 1,2-diacylglycerol 3-diphosphate (1-16:0, 2-16:1) -> phosphatidate (1-16:0, 2-16:1) + phosphate + 2 H+ | cytoplasm | - | DPP1 [YDR284C] | -
PA kinase (1-16:0, 2-16:1), vacuolar membrane | phosphatidate (1-16:0, 2-16:1) + H+ + ATP <-> ADP + 1,2-diacylglycerol 3-diphosphate (1-16:0, 2-16:1) | cytoplasm | - | - | -
DGPP phosphatase (1-16:1, 2-16:1), vacuolar membrane | H2O + 1,2-diacylglycerol 3-diphosphate (1-16:1, 2-16:1) -> phosphate + phosphatidate (1-16:1, 2-16:1) + 2 H+ | cytoplasm | - | DPP1 [YDR284C] | -
PA kinase (1-16:1, 2-16:1), vacuolar membrane | phosphatidate (1-16:1, 2-16:1) + H+ + ATP <-> ADP + 1,2-diacylglycerol 3-diphosphate (1-16:1, 2-16:1) | cytoplasm | - | - | -
DGPP phosphatase (1-18:0, 2-16:1), vacuolar membrane | H2O + 1,2-diacylglycerol 3-diphosphate (1-18:0, 2-16:1) -> phosphate + phosphatidate (1-18:0, 2-16:1) + 2 H+ | cytoplasm | - | DPP1 [YDR284C] | -
PA kinase (1-18:0, 2-16:1), vacuolar membrane | phosphatidate (1-18:0, 2-16:1) + H+ + ATP <-> ADP + 1,2-diacylglycerol 3-diphosphate (1-18:0, 2-16:1) | cytoplasm | - | - | -
DGPP phosphatase (1-18:1, 2-16:1), vacuolar membrane | H2O + 1,2-diacylglycerol 3-diphosphate (1-18:1, 2-16:1) -> phosphate + phosphatidate (1-18:1, 2-16:1) + 2 H+ | cytoplasm | - | DPP1 [YDR284C] | -
PA kinase (1-18:1, 2-16:1), vacuolar membrane | phosphatidate (1-18:1, 2-16:1) + H+ + ATP <-> ADP + 1,2-diacylglycerol 3-diphosphate (1-18:1, 2-16:1) | cytoplasm | - | - | -
DGPP phosphatase (1-16:0, 2-18:1), vacuolar membrane | H2O + 1,2-diacylglycerol 3-diphosphate (1-16:0, 2-18:1) -> phosphate + phosphatidate (1-16:0, 2-18:1) + 2 H+ | cytoplasm | - | DPP1 [YDR284C] | -
PA kinase (1-16:0, 2-18:1), vacuolar membrane | phosphatidate (1-16:0, 2-18:1) + H+ + ATP <-> ADP + 1,2-diacylglycerol 3-diphosphate (1-16:0, 2-18:1) | cytoplasm | - | - | -
DGPP phosphatase (1-16:1, 2-18:1), vacuolar membrane | H2O + 1,2-diacylglycerol 3-diphosphate (1-16:1, 2-18:1) -> phosphate + phosphatidate (1-16:1, 2-18:1) + 2 H+ | cytoplasm | - | DPP1 [YDR284C] | -
PA kinase (1-16:1, 2-18:1), vacuolar membrane | phosphatidate (1-16:1, 2-18:1) + H+ + ATP <-> ADP + 1,2-diacylglycerol 3-diphosphate (1-16:1, 2-18:1) | cytoplasm | - | - | -
DGPP phosphatase (1-18:0, 2-18:1), vacuolar membrane | H2O + 1,2-diacylglycerol 3-diphosphate (1-18:0, 2-18:1) -> phosphate + phosphatidate (1-18:0, 2-18:1) + 2 H+ | cytoplasm | - | DPP1 [YDR284C] | -
PA kinase (1-18:0, 2-18:1), vacuolar membrane | phosphatidate (1-18:0, 2-18:1) + H+ + ATP <-> ADP + 1,2-diacylglycerol 3-diphosphate (1-18:0, 2-18:1) | cytoplasm | - | - | -
DGPP phosphatase (1-18:1, 2-18:1), vacuolar membrane | H2O + 1,2-diacylglycerol 3-diphosphate (1-18:1, 2-18:1) -> phosphate + phosphatidate (1-18:1, 2-18:1) + 2 H+ | cytoplasm | - | DPP1 [YDR284C] | -
PA kinase (1-18:1, 2-18:1), vacuolar membrane | phosphatidate (1-18:1, 2-18:1) + H+ + ATP <-> ADP + 1,2-diacylglycerol 3-diphosphate (1-18:1, 2-18:1) | cytoplasm | - | - | -

Genes: GPP2, GPP1, SCT1, GPT2, ALE1, SLC1, TGL4, TGL5, PAH1, DPP1, ARE1, ARE2, DGA1, LRO1, LDH1, TGL3, ATG15, ICT1, LOA1